1719.86 (emmamglass/PATHGENN): Methane metabolism
Organism: Corynebacterium pseudotuberculosis
7 reactions and 8 genes.
The model file names no subsystems; reactions are grouped by the subsystem or pathway that their identifiers have in BiGG, VMH, KEGG or MetaCyc, so a group may be only a fragment of its pathway.
Gene identifiers with a prefix, such as arac:E0W69_001825, appear to be sequence matches in KEGG and can belong to other species.

1. Coenzyme B:coenzyme M:methanophenazine oxidoreductase (rxn03126_c), EC 1.8.98.1
   CoM-S-S-CoB + Dihydromethanophenazine <-> HTP + Methanophenazine + CoM  (cytosol)
   Genes: arac:E0W69_001825 or mhz:Metho_1043

2. (2S)-Lactyl-2-Diphospho-5'-Guanosine:7,8-Didemethyl-8-Hydroxy-5-Deazariboflavin Lactylphosphotransferase (rxn16235_c), EC 2.7.8.28
   7,8-didemethyl-8-hydroxy-5-deazariboflavin + lactyl-(2)-diphospho-(5')-guanosine -> 10-[(2S,3S,4R)-5-{[(1S)-1-carboxylatoethyl phosphonato]oxy}-2,3,4-trihydroxypentyl]-8-hydroxy- 2,4-dioxo-2H,3H,4H,10H-pyrimido[4,5-b]quinolin-3-ide + H+ + GMP  (cytosol)
   Genes: lmd:METH_04445

3. rxn07849 (rxn07849_c), EC 1.2.99.5
   Formylmethanofuran + H2O <-> Methanofuran + Formate  (cytosol)
   Genes: mhi:Mhar_0798

4. Fructose-Bisphosphate Aldolase, Putative (rxn31335_c), EC 4.1.2.13
   Glycerone-phosphate + Glyceraldehyde3-phosphate <-> D-fructose-1,6-bisphosphate  (cytosol)
   Genes: cpl:Cp3995_1911

5. Fructose-1,6-Bisphosphatase, Putative / D-Fructose-1,6-Bisphosphate 1-Phosphohydrolase, Putative / Fbpase, Putative (rxn31218_c), EC 3.1.3.11
   D-fructose-1,6-bisphosphate + H2O <-> Phosphate + D-fructose-6-phosphate  (cytosol)
   Genes: cpl:Cp3995_0750

6. Phosphofructokinase (rxn34257_c), EC 2.7.1.11
   ATP + D-fructose-6-phosphate <-> ADP + H+ + D-fructose-1,6-bisphosphate  (cytosol)
   Genes: cpl:Cp3995_0893

7. 5,10-methylenetetrahydromethanopterin:glycine hydroxymethyltransferase (rxn15964_c), EC 2.1.2.-, 2.1.2.1
   H4MPT + L-Serine <-> 5,10-Methylenetetrahydromethanopterin + H2O + Glycine  (cytosol)
   Genes: cpl:Cp3995_0740